One subsystem of output (mishakula-group/BioEMMA_article), a genome-scale metabolic model of an organism or community that the file does not name: 18 reactions and 11 genes.

1. ATP:pyruvate 2-O-phosphotransferase, EC 2.7.1.40
   H+ + ADP + Phosphoenolpyruvate => Pyruvate + ATP  (cytosol)
   Genes: GJPNBCKF_00134 or GJPNBCKF_00313

2. L-Alanine:2-oxoglutarate aminotransferase, EC 2.6.1.2
   2-Oxoglutarate + L-Alanine <=> Pyruvate + L-Glutamate  (cytosol)
   Genes: GJPNBCKF_01016

3. L-Aspartate:2-oxoglutarate aminotransferase, EC 2.6.1.1
   2-Oxoglutarate + L-Aspartate <=> L-Glutamate + Oxaloacetate  (cytosol)
   Genes: GJPNBCKF_00475 or GJPNBCKF_01743

4. L-Phenylalanine:2-oxoglutarate aminotransferase, EC 2.6.1.1, 2.6.1.57, 2.6.1.27
   2-Oxoglutarate + L-Phenylalanine <=> L-Glutamate + Phenylpyruvate  (cytosol)
   Genes: GJPNBCKF_00475 or GJPNBCKF_01743

5. L-Tyrosine:2-oxoglutarate aminotransferase, EC 2.6.1.1
   2-Oxoglutarate + L-Tyrosine <=> L-Glutamate + p-hydroxyphenylpyruvate  (cytosol)
   Genes: GJPNBCKF_00475 or GJPNBCKF_01743

6. L-Cysteine:2-oxoglutarate aminotransferase, EC 2.6.1.1
   2-Oxoglutarate + L-Cysteine <=> L-Glutamate + Mercaptopyruvate  (cytosol)
   Genes: GJPNBCKF_00475 or GJPNBCKF_01743

7. L-Cysteate:2-oxoglutarate aminotransferase, EC 2.6.1.1
   2-Oxoglutarate + L-Cysteate <=> L-Glutamate + 3-Sulfopyruvate  (cytosol)
   Genes: GJPNBCKF_00475 or GJPNBCKF_01743

8. 3-Sulfino-L-alanine:2-oxoglutarate aminotransferase, EC 2.6.1.1
   2-Oxoglutarate + 3-Sulfinoalanine <=> L-Glutamate + 3-Sulfinopyruvate  (cytosol)
   Genes: GJPNBCKF_00475 or GJPNBCKF_01743

9. L-erythro-4-Hydroxyglutamate:2-oxoglutarate aminotransferase, EC 2.6.1.1
   2-Oxoglutarate + (2S,4R)-2-amino-4-hydroxypentanedioate <=> L-Glutamate + (2R)-2-hydroxy-4-oxopentanedioate  (cytosol)
   Genes: GJPNBCKF_00475 or GJPNBCKF_00969 or GJPNBCKF_01743 or GJPNBCKF_01933

10. (S)-malate:NAD+ oxidoreductase, EC 1.1.1.37
   NAD + L-Malate <=> H+ + NADH + Oxaloacetate  (cytosol)
   Genes: GJPNBCKF_03447

11. alanine racemase, EC 5.1.1.10, 5.1.1.1
   L-Alanine <=> D-Alanine  (cytosol)
   Genes: GJPNBCKF_00894 or GJPNBCKF_01464 or GJPNBCKF_01742

12. GTP:pyruvate 2-O-phosphotransferase, EC 2.7.1.40
   H+ + Phosphoenolpyruvate + GDP => Pyruvate + GTP  (cytosol)
   Genes: GJPNBCKF_00134 or GJPNBCKF_00313

13. CTP:pyruvate 2-O-phosphotransferase, EC 2.7.1.40
   H+ + Phosphoenolpyruvate + CDP => Pyruvate + CTP  (cytosol)
   Genes: GJPNBCKF_00134 or GJPNBCKF_00313

14. UTP:pyruvate 2-O-phosphotransferase, EC 2.7.1.40
   H+ + UDP + Phosphoenolpyruvate => Pyruvate + UTP  (cytosol)
   Genes: GJPNBCKF_00134 or GJPNBCKF_00313

15. ITP:pyruvate 2-O-phosphotransferase, EC 2.7.1.40
   H+ + Phosphoenolpyruvate + IDP => Pyruvate + ITP  (cytosol)
   Genes: GJPNBCKF_00134 or GJPNBCKF_00313

16. dATP:pyruvate 2-O-phosphotransferase, EC 2.7.1.40
   H+ + Phosphoenolpyruvate + dADP => Pyruvate + dATP  (cytosol)
   Genes: GJPNBCKF_00134 or GJPNBCKF_00313

17. dGTP:pyruvate 2-O-phosphotransferase, EC 2.7.1.40
   H+ + Phosphoenolpyruvate + dGDP => Pyruvate + dGTP  (cytosol)
   Genes: GJPNBCKF_00134 or GJPNBCKF_00313

18. NTP:pyruvate O2-phosphotransferase, EC 2.7.1.40
   H+ + Phosphoenolpyruvate + NDP => Pyruvate + NTP  (cytosol)
   Genes: GJPNBCKF_00134 or GJPNBCKF_00313

Subsystem: anaerobic energy metabolism (invertebrates, cytosol)